# Degradation of aromatic compounds - Acidilutibacter cellobiosedens
KEGG pathway spoa01220
Organism: Acidilutibacter cellobiosedens (Prokaryotes > Bacteria > other Bacillota > Acidilutibacter)
Projected from a reference pathway through KEGG orthologs, so not all of it need apply to this organism.
Class: Pathway map

Reactions
2-Hydroxy-2,4-pentadienoate => 4-Hydroxy-2-oxopentanoate. 2-Hydroxy-2,4-pentadienoate + H2O <=> 4-Hydroxy-2-oxopentanoate (R02601, EC 4.2.1.80). Catalysed by 2-keto-4-pentenoate hydratase: EQM13_05615.
4-Hydroxy-2-oxopentanoate => Pyruvate + Acetaldehyde. Acetaldehyde + Pyruvate <=> 4-Hydroxy-2-oxopentanoate (R00750, EC 4.1.3.39). Catalysed by 4-hydroxy 2-oxovalerate aldolase: dmpG (EQM13_05625).
Acetaldehyde => Acetyl-CoA. Acetaldehyde + CoA + NAD+ <=> Acetyl-CoA + NADH + H+ (R00228, EC 1.2.1.10). Catalysed by acetaldehyde dehydrogenase / alcohol dehydrogenase: adhE (EQM13_02465); acetaldehyde dehydrogenase: EQM13_05620.
1-Hydroxymethylnaphthalene => 1-Naphthaldehyde. 1-Hydroxymethylnaphthalene + NAD+ <=> 1-Naphthaldehyde + NADH + H+ (R06917, EC 1.1.1.1). Catalysed by acetaldehyde dehydrogenase / alcohol dehydrogenase: adhE.
(2-Naphthyl)methanol => 2-Naphthaldehyde. (2-Naphthyl)methanol + NAD+ <=> 2-Naphthaldehyde + NADH + H+ (R06927, EC 1.1.1.1). Catalysed by acetaldehyde dehydrogenase / alcohol dehydrogenase: adhE.
